One subsystem of AGORA 1.03 Campylobacter hyointestinalis subsp. hyointestinalis LMG 9260, a genome-scale metabolic model of Campylobacter hyointestinalis subsp. hyointestinalis LMG 9260: 7 reactions and 7 genes.

1. Alanine Racemase, EC 5.1.1.1
   L-alanine <-> D-alanine  (cytosol)
   Genes: g.240203.CDS.725

2. D-alanine--D-alanine ligase (EC 6.3.2.4)
   2 D-alanine + ATP -> ADP + D-Alanyl-D-alanine + H+ + phosphate  (cytosol)
   Genes: unknown gene

3. L-Asparagine Amidohydrolase / Cyanoamino Acid Metabolism / Nitrogen Metabolism Ec:3.5.1.1 Ec:3.5.1.38
   L-asparagine + H2O -> L-aspartate(1-) + Ammonium  (cytosol)
   Genes: g.240203.CDS.780

4. argininosuccinate synthase, reversible
   L-aspartate(1-) + ATP + L-citrulline <-> AMP + N(omega)-(L-Arginino)succinate + H+ + Diphosphate  (cytosol)
   Genes: g.240203.CDS.292

5. Argininosuccinate Lyase, EC 4.3.2.1
   N(omega)-(L-Arginino)succinate <-> L-argininium(1+) + Fumarate  (cytosol)
   Genes: g.240203.CDS.1690

6. L-aspartase, EC 4.3.1.1
   L-aspartate(1-) -> Fumarate + Ammonium  (cytosol)
   Genes: g.240203.CDS.138

7. Aspartate Transaminase, EC 2.6.1.1
   2-Oxoglutarate + L-aspartate(1-) <-> L-glutamate(1-) + Oxaloacetate  (cytosol)
   Genes: g.240203.CDS.513 or g.240203.CDS.530

Genes: g.240203.CDS.725, g.240203.CDS.1690, g.240203.CDS.292, g.240203.CDS.138, g.240203.CDS.513, g.240203.CDS.530, g.240203.CDS.780

Subsystem: Alanine and aspartate metabolism